Generated from BioCyc Pathway/Genome Database (bernardnguyen/RetSynth): mycinamicin biosynthesis
Organism: an organism or community that the file does not name
9 reactions and 12 genes.

1. RXN-15055, EC 2.3.1.-
   3 malonyl-CoA + 5 (S)-methylmalonyl-CoA + 7 NADPH + 15 H+ → protomycinolide IV + 8 CoA + 8 CO2 + 4 H2O + 7 NADP+  (CCO-CYTOSOL)
   Genes: G-17862 and G-17861 and G-17860 and G-17859 and G-17858

2. RXN-15054, EC 2.4.1.-
   dTDP-D-desosamine + protomycinolide IV → mycinamicin VIII + dTDP + H+  (CCO-CYTOSOL)
   Genes: G-17863

3. RXN-15053, EC 1.14.13.-
   mycinamicin VIII + oxygen + NADPH + H+ → mycinamicin VII + H2O + NADP+  (CCO-CYTOSOL)
   Genes: G-17869 and G-17864

4. RXN-15052, EC 2.4.1.-
   dTDP-6-deoxy-alpha-D-allose + mycinamicin VII → mycinamicin VI + dTDP + H+  (CCO-CYTOSOL)
   Genes: G-17865

5. MycE, EC 2.1.1.238
   S-adenosyl-L-methionine + mycinamicin VI → S-adenosyl-L-homocysteine + mycinamicin III + H+  (CCO-CYTOSOL)
   Genes: G-17866

6. MycF, EC 2.1.1.237
   S-adenosyl-L-methionine + mycinamicin III → S-adenosyl-L-homocysteine + mycinamicin IV + H+  (CCO-CYTOSOL)
   Genes: G-17867

7. RXN-15057, EC 1.14.13.-
   mycinamicin IV + oxygen + NADPH + H+ → mycinamicin I + H2O + NADP+  (CCO-CYTOSOL)
   Genes: G-17868

8. RXN-15049, EC 1.14.13.-
   mycinamicin IV + oxygen + NADPH + H+ → mycinamicin V + H2O + NADP+  (CCO-CYTOSOL)
   Genes: G-17868

9. RXN-15050, EC 1.14.13.-
   mycinamicin V + oxygen + NADPH + H+ → mycinamicin II + H2O + NADP+  (CCO-CYTOSOL)
   Genes: G-17868

Genes: G-17862, G-17861, G-17860, G-17859, G-17858, G-17866, G-17868, G-17863, G-17867, G-17865, G-17869, G-17864